# Glycine, serine and threonine metabolism - Pseudomonas syringae CC1557
KEGG pathway psyr00260
Organism: Pseudomonas syringae CC1557 (Prokaryotes > Bacteria > other Gammaproteobacteria > Pseudomonas)
Derived from the reference map by orthology, which does not show that the pathway is active here.
Class: Metabolism > Amino acid metabolism

Threonine biosynthesis, aspartate => homoserine => threonine (module M00018, complete in this genome):
(1) L-Aspartate => 4-Phospho-L-aspartate. ATP + L-Aspartate <=> ADP + 4-Phospho-L-aspartate (R00480, EC 2.7.2.4). Catalysed by aspartate kinase: N018_07645.
(2) 4-Phospho-L-aspartate => L-Aspartate 4-semialdehyde. L-Aspartate 4-semialdehyde + Orthophosphate + NADP+ <=> 4-Phospho-L-aspartate + NADPH + H+ (R02291, EC 1.2.1.11). Catalysed by aspartate-semialdehyde dehydrogenase: N018_09260, N018_17980.
(3) L-Aspartate 4-semialdehyde <=> L-Homoserine. L-Homoserine + NAD+ <=> L-Aspartate 4-semialdehyde + NADH + H+ (R01773, EC 1.1.1.3). Catalysed by homoserine dehydrogenase: N018_19250. Alternatively: L-Homoserine + NADP+ <=> L-Aspartate 4-semialdehyde + NADPH + H+ (R01775, EC 1.1.1.3). Catalysed by homoserine dehydrogenase: N018_19250.
(4) L-Homoserine => O-Phospho-L-homoserine. ATP + L-Homoserine <=> ADP + O-Phospho-L-homoserine (R01771, EC 2.7.1.39). Catalysed by phosphoserine / homoserine phosphotransferase: thrH (N018_09665); homoserine kinase type II: N018_24340.
(5) O-Phospho-L-homoserine => L-Threonine. O-Phospho-L-homoserine + H2O <=> L-Threonine + Orthophosphate (R01466, EC 4.2.3.1). Catalysed by threonine synthase: N018_19245.

Serine biosynthesis, glycerate-3P => serine (module M00020, complete in this genome):
(1) 3-Phospho-D-glycerate <=> 3-Phosphonooxypyruvate. 3-Phospho-D-glycerate + NAD+ <=> 3-Phosphonooxypyruvate + NADH + H+ (R01513, EC 1.1.1.95). Catalysed by D-3-phosphoglycerate dehydrogenase / 2-oxoglutarate reductase: N018_01170, N018_11285, N018_07740.
(2) 3-Phosphonooxypyruvate <=> O-Phospho-L-serine. O-Phospho-L-serine + 2-Oxoglutarate <=> 3-Phosphonooxypyruvate + L-Glutamate (R04173, EC 2.6.1.52). Catalysed by phosphoserine aminotransferase: N018_07190.
(3) O-Phospho-L-serine => L-Serine. O-Phospho-L-serine + H2O <=> L-Serine + Orthophosphate (R00582, EC 3.1.3.3). Catalysed by phosphoserine phosphatase: N018_23305; phosphoserine / homoserine phosphotransferase: thrH.

Betaine biosynthesis, choline => betaine (module M00555, complete in this genome):
(1) Choline => Betaine aldehyde. Choline + Acceptor <=> Betaine aldehyde + Reduced acceptor (R01025, EC 1.1.99.1). Catalysed by choline dehydrogenase: N018_01795.
(2) Betaine aldehyde => Betaine. Betaine aldehyde + NAD+ + H2O <=> Betaine + NADH + 2 H+ (R02565, EC 1.2.1.8). Catalysed by betaine-aldehyde dehydrogenase: N018_01790. Alternatively: Betaine aldehyde + NADP+ + H2O <=> Betaine + NADPH + 2 H+ (R02566, EC 1.2.1.8). Catalysed by betaine-aldehyde dehydrogenase: N018_01790.

Glycine cleavage system (module M00621, complete in this genome):
(1) Glycine + Lipoylprotein <=> [Protein]-S8-aminomethyldihydrolipoyllysine + CO2 (R03425, EC 1.4.4.2). Catalysed by glycine cleavage system P protein (glycine dehydrogenase): N018_20175.
(2) [Protein]-S8-aminomethyldihydrolipoyllysine + Tetrahydrofolate <=> Dihydrolipoylprotein + 5,10-Methylenetetrahydrofolate + Ammonia (R04125, EC 2.1.2.10). Catalysed by glycine cleavage system T protein (aminomethyltransferase): gcvT (N018_24465), gcvT (N018_20180).
(3) Dihydrolipoylprotein => Lipoylprotein. Dihydrolipoylprotein + NAD+ <=> Lipoylprotein + NADH + H+ (R03815, EC 1.8.1.4). Catalysed by dihydrolipoyl dehydrogenase: N018_09385.
(4) From the substrate of step 2: Glycine + Tetrahydrofolate => Ammonia + 5,10-Methylenetetrahydrofolate. Glycine + Tetrahydrofolate + NAD+ <=> 5,10-Methylenetetrahydrofolate + Ammonia + CO2 + NADH + H+ (R01221, EC 1.4.1.27). Catalysed by glycine cleavage system P protein (glycine dehydrogenase): N018_20175; dihydrolipoyl dehydrogenase: N018_09385; glycine cleavage system T protein (aminomethyltransferase): gcvT; glycine cleavage system H protein: N018_24460, N018_20170.

Betaine degradation, bacteria, betaine => pyruvate (module M00975, partly present):
(1) Betaine => N,N-Dimethylglycine. Betaine + NADH + H+ + Oxygen <=> N,N-Dimethylglycine + NAD+ + Formaldehyde + H2O (R13016, EC 1.14.13.251). Catalysed by glycine betaine monooxygenase A: N018_01580.
(2) N,N-Dimethylglycine => Sarcosine. N,N-Dimethylglycine + 2 Oxidized ferredoxin + H2O <=> Sarcosine + Formaldehyde + 2 Reduced ferredoxin + 2 H+ (R13028, EC 1.5.7.3). Catalysed by N,N-dimethylglycine/sarcosine dehydrogenase: N018_01560; N,N-dimethylglycine/sarcosine dehydrogenase ferredoxin subunit: N018_01565; N,N-dimethylglycine/sarcosine catabolism electron transfer flavoprotein subunit alpha: N018_01570; N,N-dimethylglycine/sarcosine catabolism electron transfer flavoprotein subunit beta: N018_01575.
(3) Sarcosine => Glycine. Sarcosine + H2O + Oxygen <=> Glycine + Formaldehyde + Hydrogen peroxide (R00610, EC 1.5.3.1). Catalysed by sarcosine oxidase: N018_15860; sarcosine oxidase, subunit alpha: N018_01855, N018_10305; sarcosine oxidase, subunit beta: N018_10315, N018_01865; sarcosine oxidase, subunit delta: N018_01860, N018_10310; sarcosine oxidase, subunit gamma: N018_10300, N018_01850. Alternatively: Sarcosine + Tetrahydrofolate + Oxygen <=> Glycine + 5,10-Methylenetetrahydrofolate + Hydrogen peroxide (R12967, EC 1.5.3.24). Catalysed by sarcosine oxidase, subunit alpha: N018_01855, N018_10305; sarcosine oxidase, subunit beta: N018_10315, N018_01865; sarcosine oxidase, subunit delta: N018_01860, N018_10310; sarcosine oxidase, subunit gamma: N018_10300, N018_01850. Alternatively: Sarcosine + 2 Oxidized ferredoxin + H2O <=> Glycine + Formaldehyde + 2 Reduced ferredoxin + 2 H+ (R13029, EC 1.5.7.3). Catalysed by N,N-dimethylglycine/sarcosine dehydrogenase: N018_01560; N,N-dimethylglycine/sarcosine dehydrogenase ferredoxin subunit: N018_01565; N,N-dimethylglycine/sarcosine catabolism electron transfer flavoprotein subunit alpha: N018_01570; N,N-dimethylglycine/sarcosine catabolism electron transfer flavoprotein subunit beta: N018_01575.
(4) Glycine <=> L-Serine. 5,10-Methylenetetrahydrofolate + Glycine + H2O <=> Tetrahydrofolate + L-Serine (R00945, EC 2.1.2.1). Catalysed by glycine hydroxymethyltransferase: glyA (N018_22205), glyA (N018_01870).
(5) L-Serine => Pyruvate. L-Serine <=> Pyruvate + Ammonia (R00220, EC 4.3.1.17, 4.3.1.19). Catalysed by L-serine dehydratase: N018_07890; threonine dehydratase: N018_17905, N018_01200.

Further reactions:
L-Aspartate 4-semialdehyde => L-2,4-Diaminobutanoate. L-Glutamate + L-Aspartate 4-semialdehyde <=> 2-Oxoglutarate + L-2,4-Diaminobutanoate (R06977, EC 2.6.1.76). Catalysed by diaminobutyrate-2-oxoglutarate transaminase: N018_13990, N018_14395, N018_09045.
L-Threonine <=> Glycine. L-Threonine <=> Glycine + Acetaldehyde (R00751, EC 4.1.2.48). Catalysed by threonine aldolase: N018_20745, N018_01635, N018_07635.
Aminoacetone => Methylglyoxal. Aminoacetone + H2O + Oxygen <=> Methylglyoxal + Ammonia + Hydrogen peroxide (R02529, EC 1.4.3.4). Catalysed by monoamine oxidase: N018_02180.
Glycine <=> L-Allothreonine. L-Allothreonine <=> Glycine + Acetaldehyde (R06171, EC 4.1.2.48). Catalysed by threonine aldolase: N018_20745, N018_01635, N018_07635.
L-Threonine => 2-Oxobutanoate. L-Threonine <=> 2-Oxobutanoate + Ammonia (R00996, EC 4.3.1.19). Catalysed by threonine dehydratase: N018_17905, N018_01200.
D-Serine <=> Pyruvate. D-Serine <=> Pyruvate + Ammonia (R00221, EC 4.3.1.18). Catalysed by D-serine dehydratase: N018_14730.
L-Serine => Phosphatidylserine. CDP-diacylglycerol + L-Serine <=> CMP + Phosphatidylserine (R01800, EC 2.7.8.8). Catalysed by CDP-diacylglycerol---serine O-phosphatidyltransferase: N018_16275; CDP-diacylglycerol---serine O-phosphatidyltransferase: N018_21445.
L-Serine => L-Tryptophan. L-Serine + Indoleglycerol phosphate <=> L-Tryptophan + D-Glyceraldehyde 3-phosphate + H2O (R02722, EC 4.2.1.20). Catalysed by tryptophan synthase alpha chain: trpA (N018_00145); tryptophan synthase beta chain: N018_00150.
D-Glycerate <=> Hydroxypyruvate. D-Glycerate + NAD+ <=> Hydroxypyruvate + NADH + H+ (R01388, EC 1.1.1.81). Catalysed by glyoxylate/hydroxypyruvate/2-ketogluconate reductase: N018_20450; glyoxylate/hydroxypyruvate reductase: N018_24795.
D-Glycerate <=> Hydroxypyruvate. D-Glycerate + NADP+ <=> Hydroxypyruvate + NADPH + H+ (R01392, EC 1.1.1.79, 1.1.1.81). Catalysed by glyoxylate/hydroxypyruvate/2-ketogluconate reductase: N018_20450; glyoxylate/hydroxypyruvate reductase: N018_24795.
D-Glycerate => 2-Phospho-D-glycerate. D-Glycerate + ATP <=> 2-Phospho-D-glycerate + ADP (R08572, EC 2.7.1.165). Catalysed by glycerate 2-kinase: N018_15680.
2-Phospho-D-glycerate <=> 3-Phospho-D-glycerate (R01518, EC 5.4.2.12). Catalysed by 2,3-bisphosphoglycerate-independent phosphoglycerate mutase: N018_01030.

Modules complete in this genome:
Serine biosynthesis, glycerate-3P => serine (M00020)
Threonine biosynthesis, aspartate => homoserine => threonine (M00018)
Betaine biosynthesis, choline => betaine (M00555)
Glycine cleavage system (M00621)
